AGORA2 Klebsiella pneumoniae G5 2: Cell wall biosynthesis
Organism: Klebsiella pneumoniae G5 2
50 reactions and 42 genes.
Reactions are grouped by the subsystem they have in other AGORA2 strains.

1. R07384 (CDPEAS)
   CMP + 2 H+ + Plasmenylethanolamine <=> 1-Alkenyl-2-acylglycerol + CDP-ethanolamine(1-)  (cytoplasm)
   Genes: WP_002888562.1 or K689_RS0103295

2. Ethanolamine ammonia-lyase (ETHAAL), EC 4.3.1.7
   Ethanolamine => Acetaldehyde + Ammonium  (cytoplasm)
   Genes: K689_RS0101470 or K689_RS0113750 or K689_RS0101465 or K689_RS0113755 or K689_RS0100105 or WP_004176557.1

3. Ethanolamine phosphorylase (ETHAP), EC 4.99.1.-
   Ethanolamine + phosphate => (2-Aminoethyl)phosphonate + Hydrogen peroxide  (cytoplasm)
   Genes: K689_RS0114845 or K689_RS0126335 or K689_RS0115315

4. glucosamine-1-phosphate N-acetyltransferase (G1PACT), EC 2.3.1.157
   Acetyl-CoA + D-Glucosamine 1-phosphate => N-Acetyl-D-glucosamine 1-phosphate + CoA + H+  (cytoplasm)
   Genes: K689_RS0111015 and K689_RS0111015

5. glutamine synthetase (uaaAgld) (GLNSP1), EC 6.3.1.2
   ATP + Ammonium + Undecaprenyl-diphospho-N-acetylmuramoyl-(N-acetylglucosamine)-L-alanyl-D-glutamyl-L-lysyl-D-alanyl-D-alanine => ADP + H+ + phosphate + Undecaprenyl-diphospho-N-acetylmuramoyl-(N-acetylglucosamine)-L-alanyl-D-glutaminyl-L-lysyl-D-alanyl-D-alanine  (cytoplasm)
   Genes: K689_RS0112940

6. Hexadecanoyl(palmitoyl)-glycerol-3-phosphate O-acyltransferase (HDG3PACT)
   Glycerol 3-phosphate + fa6coa,Iso-C16:0 CoA Isohexadecanoyl-CoA <=> 1-hexadecanoyl-sn-glycerol 3-phosphate + CoA  (cytoplasm)
   Genes: K689_RS0116610 or WP_004144530.1 or (K689_RS0108600 and K689_RS0108925)

7. phosphoglucosamine mutase (PGAMT), EC 5.4.2.10
   D-Glucosamine 1-phosphate <=> D-Glucosamine 6-phosphate  (cytoplasm)
   Genes: K689_RS0108000 or WP_002918370.1

8. Polyglycerol-phosphate alpha-glucosyltransferase (PGPGT)
   Prenol-45n teichoic acid + 45 UDPglucose <=> 45 H+ + Prenol-45n teichoic acid-glucose substituted + 45 UDP  (cytoplasm)
   Genes: K689_RS0117520

9. Teichoic acid glucose substituted export (TECAGE)
   Peptidoglycan polymer (n-1 subunits) + Prenol-45n teichoic acid-glucose substituted <=> glycerol teichoic acid (n=45), linked, glucose substituted + Undecaprenyl phosphate  (cytoplasm)
   Genes: unknown gene and K689_RS0115035

10. UDP-N-acetylglucosamine:undecaprenylphosphate N-acetylglucosamine -1-phosphate transferase (ACGAMT), EC 2.7.8.33
   UDP-N-acetyl-alpha-D-glucosamine(2-) + Undecaprenyl phosphate => UMP + Undecaprenyl diphospho N-acetyl-glucosamine  (cytoplasm)
   Genes: K689_RS0105225 or K689_RS0125850

11. phospho-N-acetylmuramoyl-pentapeptide-transferase (gamma-glutamate) (PAPPT2), EC 2.7.8.13
   UDP-N-acetylmuramoyl-L-alanyl-gamma-D-glutamyl-L-lysyl-D-alanyl-D-alanine + Undecaprenyl phosphate => Undecaprenyl-diphospho-N-acetylmuramoyl-L-alanyl-gamma-D-glutamyl-L-lysyl-D-alanyl-D-alanine + UMP  (cytoplasm)
   Genes: K689_RS0103295 or WP_002888562.1

12. UDP-N-acetylglucosamine-N-acetylmuramyl-(pentapeptide)pyrophosphoryl-undecaprenol N-acetylglucosamine transferase (UAGPT2), EC 2.4.1.227
   Undecaprenyl-diphospho-N-acetylmuramoyl-L-alanyl-gamma-D-glutamyl-L-lysyl-D-alanyl-D-alanine + UDP-N-acetyl-alpha-D-glucosamine(2-) => H+ + Undecaprenyl-diphospho-N-acetylmuramoyl-(N-acetylglucosamine)-L-alanyl-gamma-D-glutamyl-L-lysyl-D-alanyl-D-alanine + UDP  (cytoplasm)
   Genes: WP_002888566.1 or K689_RS0103280

13. glutamine synthetase (uaaGgla) (GLNSP2), EC 6.3.1.2
   ATP + Ammonium + Undecaprenyl-diphospho-N-acetylmuramoyl-(N-acetylglucosamine)-L-alanyl-gamma-D-glutamyl-L-lysyl-D-alanyl-D-alanine => ADP + H+ + phosphate + Undecaprenyl-diphospho-N-acetylmuramoyl-(N-acetylglucosamine)-L-alanyl-D-isoglutaminyl-L-lysyl-D-alanyl-D-alanine  (cytoplasm)
   Genes: K689_RS0112940

14. phospho-N-acetylmuramoyl-pentapeptide-transferase (meso-2,6-diaminopimelate) (PAPPT3), EC 2.7.8.13
   Undecaprenyl phosphate + UDP-N-acetylmuramoyl-L-alanyl-D-glutamyl-meso-2,6-diaminopimeloyl-D-alanyl-D-alanine => Undecaprenyl-diphospho-N-acetylmuramoyl-L-alanyl-D-glutamyl-meso-2,6-diaminopimeloyl-D-alanyl-D-alanine + UMP  (cytoplasm)
   Genes: WP_002888562.1 or K689_RS0103295

15. UDP-N-acetylglucosamine-N-acetylmuramyl-(pentapeptide)pyrophosphoryl-undecaprenol N-acetylglucosamine transferase (UAGPT3), EC 2.4.1.227
   UDP-N-acetyl-alpha-D-glucosamine(2-) + Undecaprenyl-diphospho-N-acetylmuramoyl-L-alanyl-D-glutamyl-meso-2,6-diaminopimeloyl-D-alanyl-D-alanine => H+ + Undecaprenyl-diphospho-N-acetylmuramoyl-(N-acetylglucosamine)-L-ala-D-glu-meso-2,6-diaminopimeloyl-D-ala-D-ala + UDP  (cytoplasm)
   Genes: K689_RS0103280 or WP_002888566.1

16. glutamine synthetase (uaagmda) (GLNSP3), EC 6.3.1.2
   ATP + Ammonium + Undecaprenyl-diphospho-N-acetylmuramoyl-(N-acetylglucosamine)-L-ala-D-glu-meso-2,6-diaminopimeloyl-D-ala-D-ala => ADP + H+ + phosphate + Undecaprenyl-diphospho-N-acetylmuramoyl-(N-acetylglucosamine)-L-alanyl-D-glutaminyl-meso-2,6-diaminopimeloyl-D-alanyl-D-alanine  (cytoplasm)
   Genes: K689_RS0112940

17. Peptidoglycan subunit synthesis (PEPGLY)
   Peptidoglycan polymer (n-1 subunits) + H+ + Undecaprenyl-diphospho-N-acetylmuramoyl-(N-acetylglucosamine)-L-ala-D-glu-meso-2,6-diaminopimeloyl-D-ala-D-ala => Peptidoglycan polymer (n subunits) + CO2 + Undecaprenyl diphosphate  (cytoplasm)
   Genes: K689_RS0120455 or K689_RS0115375

18. undecaprenyl-diphosphatase (UDCPDP), EC 3.6.1.27
   H2O + Undecaprenyl diphosphate => H+ + phosphate + Undecaprenyl phosphate  (cytoplasm)
   Genes: K689_RS0108610 or WP_038806659.1 or WP_004144532.1

19. Teichoic acid D-alanine substituted export (TECAAE)
   Peptidoglycan polymer (n-1 subunits) + Prenol-45n teichoic acid-alanine substituted <=> glycerol teichoic acid (n=45), linked, D-ala substituted + Undecaprenyl phosphate  (cytoplasm)
   Genes: unknown gene and K689_RS0115035

20. Teichoic acid unsubstituted export (TECAUE)
   Peptidoglycan polymer (n-1 subunits) + Prenol-45n teichoic acid <=> glycerol teichoic acid (n=45), linked, unsubstituted + Undecaprenyl phosphate  (cytoplasm)
   Genes: unknown gene and K689_RS0115035

21. Stearoyl-glycerol-3-phosphate O-acyltransferase (SGAT)
   Glycerol 3-phosphate + Stearoyl-CoA (n-C18:0CoA) => 1-octadecanoyl-sn-glycerol 3-phosphate + CoA  (cytoplasm)
   Genes: K689_RS0116610 or WP_004144530.1 or (K689_RS0108925 and K689_RS0108600)

22. Tetradecanoyl-CoA(myristoyl)-glycerol-3-phosphate O-acyltransferase (TDG3PACT)
   Glycerol 3-phosphate + Tetradecanoyl-CoA (n-C14:0CoA) <=> 1-tetradecanoyl-sn-glycerol 3-phosphate + CoA  (cytoplasm)
   Genes: WP_004144530.1 or K689_RS0116610 or (K689_RS0108925 and K689_RS0108600)

23. dTDP-4-amino-4,6-dideoxy-D-glucose transaminase (TDPAGTA), EC 2.6.1.59
   dTDP-4-dehydro-6-deoxy-alpha-D-glucose(2-) + L-glutamate => 2-Oxoglutarate + dTDP-4-amino-4,6-dideoxy-D-galactose  (cytoplasm)
   Genes: K689_RS0125885

24. dTDP-4-amino-4,6-dideoxy-D-glucose acetyltransferase (TDPADGAT), EC 2.3.1.210
   Acetyl-CoA + dTDP-4-amino-4,6-dideoxy-D-galactose => CoA + dTDP-4-acetamido-4,6-dideoxy-D-galactose + H+  (cytoplasm)
   Genes: K689_RS0125880

25. DTDP-4-Dehydrorhamnose 3, 5-Epimerase (TDPDRE), EC 5.1.3.13
   dTDP-4-dehydro-6-deoxy-alpha-D-glucose(2-) => dTDP-4-dehydro-6-deoxy-L-mannose(2-)  (cytoplasm)

26. Myristoyl-lipoteichoic acid synthesis n=24 linked glucose substituted (TECA2S140)
   Myristoyllipoteichoic acid (n=24), linked, unsubstituted + 24 UDPglucose <=> 24 H+ + Myristoyllipoteichoic acid (n=24), linked, glucose substituted + 24 UDP  (cytoplasm)
   Genes: K689_RS0117520

27. Palmitoyl-lipoteichoic acid synthesis n=24 linked glucose substituted (TECA2S160)
   Palmitoyllipoteichoic acid (n=24), linked, unsubstituted + 24 UDPglucose <=> 24 H+ + Palmitoyllipoteichoic acid (n=24), linked, glucose substituted + 24 UDP  (cytoplasm)
   Genes: K689_RS0117520

28. Stearoyl-lipoteichoic acsd synthesis n=24 linked glucose substituted (TECA2S180)
   Stearoyllipoteichoic acid (n=24), linked, unsubstituted + 24 UDPglucose <=> 24 H+ + Stearoyllipoteichoic acid (n=24), linked, glucose substituted + 24 UDP  (cytoplasm)
   Genes: K689_RS0117520

29. Anteisopentadecanoyl-lipoteichoic acid synthesis n=24 linked glucose substituted (TECA2SAI15)
   Anteisopentadecanoyllipoteichoic acid (n=24), linked, unsubstituted + 24 UDPglucose <=> Anteisopentadecanoyllipoteichoic acid (n=24), linked, glucose substituted + 24 H+ + 24 UDP  (cytoplasm)
   Genes: K689_RS0117520

30. Anteisoheptadecanoyl-lipoteichoic acid synthesis n=24 linked glucose substituted (TECA2SAI17)
   Anteisoheptadecanoyllipoteichoic acid (n=24), linked, unsubstituted + 24 UDPglucose <=> Anteisoheptadecanoyllipoteichoic acid (n=24), linked, glucose substituted + 24 H+ + 24 UDP  (cytoplasm)
   Genes: K689_RS0117520

31. Isotetradecanoyl-lipoteichoic acid synthesis n=24 linked glucose substituted (TECA2SI14)
   Isotetradecanoyllipoteichoic acid (n=24), linked, unsubstituted + 24 UDPglucose <=> 24 H+ + Isotetradecanoyllipoteichoic acid (n=24), linked, glucose substituted + 24 UDP  (cytoplasm)
   Genes: K689_RS0117520

32. Isopentadecanoyl-lipoteichoic acid synthesis n=24 linked glucose substituted (TECA2SI15)
   Isopentadecanoyllipoteichoic acid (n=24), linked, unsubstituted + 24 UDPglucose <=> 24 H+ + Isopentadecanoyllipoteichoic acid (n=24), linked, glucose substituted + 24 UDP  (cytoplasm)
   Genes: K689_RS0117520

33. Isohexadecanoyl-lipoteichoic acid synthesis n=24 linked glucose substituted (TECA2SI16)
   Isohexadecanoyllipoteichoic acid (n=24), linked, unsubstituted + 24 UDPglucose <=> 24 H+ + Isohexadecanoyllipoteichoic acid (n=24), linked, glucose substituted + 24 UDP  (cytoplasm)
   Genes: K689_RS0117520

34. Isoheptadecanoyl-lipoteichoic acid synthesis n=24 linked glucose substituted (TECA2SI17)
   Isoheptadecanoyllipoteichoic acid (n=24), linked, unsubstituted + 24 UDPglucose <=> 24 H+ + Isoheptadecanoyllipoteichoic acid (n=24), linked, glucose substituted + 24 UDP  (cytoplasm)
   Genes: K689_RS0117520

35. myristoyl-lipoteichoic acid synthesis (n=24), linked, N-acetylglucosamine substituted (TECA5S140), EC 2.7.8.-
   Myristoyllipoteichoic acid (n=24), linked, unsubstituted + 24 UDP-N-acetyl-alpha-D-glucosamine(2-) <=> 24 H+ + Myristoyllipoteichoic acid (n=24), linked, N-acetyl-D-glucosamine + 24 UDP  (cytoplasm)
   Genes: K689_RS0125850 or K689_RS0105225

36. palmitoyl-lipoteichoic acid synthesis (n=24), linked, N-acetylglucosamine substituted (TECA5S160), EC 2.7.8.-
   Palmitoyllipoteichoic acid (n=24), linked, unsubstituted + 24 UDP-N-acetyl-alpha-D-glucosamine(2-) <=> 24 H+ + Palmitoyllipoteichoic acid (n=24), linked, N-acetyl-D-glucosamine + 24 UDP  (cytoplasm)
   Genes: K689_RS0125850 or K689_RS0105225

37. stearoyl-lipoteichoic acid synthesis (n=24), linked, N-acetylglucosamine substituted (TECA5S180), EC 2.7.8.-
   Stearoyllipoteichoic acid (n=24), linked, unsubstituted + 24 UDP-N-acetyl-alpha-D-glucosamine(2-) <=> 24 H+ + Stearoyllipoteichoic acid (n=24), linked, N-acetyl-D-glucosamine + 24 UDP  (cytoplasm)
   Genes: K689_RS0125850 or K689_RS0105225

38. anteisopentadecanoyl-lipoteichoic acid synthesis (n=24), linked, N-acetylglucosamine substituted (TECA5SAI15), EC 2.7.8.-
   Anteisopentadecanoyllipoteichoic acid (n=24), linked, unsubstituted + 24 UDP-N-acetyl-alpha-D-glucosamine(2-) <=> Anteisopentadecanoyllipoteichoic acid (n=24), linked, N-acetyl-D-glucosamine + 24 H+ + 24 UDP  (cytoplasm)
   Genes: K689_RS0125850 or K689_RS0105225

39. anteisoheptadecanoyl-lipoteichoic acid synthesis (n=24), linked, N-acetylglucosamine substituted (TECA5SAI17), EC 2.7.8.-
   Anteisoheptadecanoyllipoteichoic acid (n=24), linked, unsubstituted + 24 UDP-N-acetyl-alpha-D-glucosamine(2-) <=> Anteisoheptadecanoyllipoteichoic acid (n=24), linked, N-acetyl-D-glucosamine + 24 H+ + 24 UDP  (cytoplasm)
   Genes: K689_RS0105225 or K689_RS0125850

40. isotetradecanoyl-lipoteichoic acid synthesis (n=24), linked, N-acetylglucosamine substituted (TECA5SI14), EC 2.7.8.-
   Isotetradecanoyllipoteichoic acid (n=24), linked, unsubstituted + 24 UDP-N-acetyl-alpha-D-glucosamine(2-) <=> 24 H+ + Isotetradecanoyllipoteichoic acid (n=24), linked, N-acetyl-D-glucosamine + 24 UDP  (cytoplasm)
   Genes: K689_RS0125850 or K689_RS0105225

41. isopentadecanoyl-lipoteichoic acid synthesis (n=24), linked, N-acetylglucosamine substituted (TECA5SI15), EC 2.7.8.-
   Isopentadecanoyllipoteichoic acid (n=24), linked, unsubstituted + 24 UDP-N-acetyl-alpha-D-glucosamine(2-) <=> 24 H+ + Isopentadecanoyllipoteichoic acid (n=24), linked, N-acetyl-D-glucosamine + 24 UDP  (cytoplasm)
   Genes: K689_RS0125850 or K689_RS0105225

42. isohexadecanoyl-lipoteichoic acid synthesis (n=24), linked, N-acetylglucosamine substituted (TECA5SI16), EC 2.7.8.-
   Isohexadecanoyllipoteichoic acid (n=24), linked, unsubstituted + 24 UDP-N-acetyl-alpha-D-glucosamine(2-) <=> 24 H+ + Isohexadecanoyllipoteichoic acid (n=24), linked, N-acetyl-D-glucosamine + 24 UDP  (cytoplasm)
   Genes: K689_RS0125850 or K689_RS0105225

43. isoheptadecanoyl-lipoteichoic acid synthesis (n=24), linked, N-acetylglucosamine substituted (TECA5SI17), EC 2.7.8.-
   Isoheptadecanoyllipoteichoic acid (n=24), linked, unsubstituted + 24 UDP-N-acetyl-alpha-D-glucosamine(2-) <=> 24 H+ + Isoheptadecanoyllipoteichoic acid (n=24), linked, N-acetyl-D-glucosamine + 24 UDP  (cytoplasm)
   Genes: K689_RS0105225 or K689_RS0125850

44. UDP-N-acetylenolpyruvoylglucosamine reductase (UAPGR), EC 1.1.1.158
   H+ + NADPH + UDP-N-acetyl-3-O-(1-carboxyvinyl)-D-glucosamine => NADP+ + UDP-N-acetylmuramate  (cytoplasm)
   Genes: WP_032430275.1 or K689_RS0123095

45. UDP-N-acetylmuramoyl-L-alanine synthetase (UAMAS), EC 6.3.2.8
   L-alanine + ATP + UDP-N-acetylmuramate => ADP + H+ + phosphate + UDP-N-acetylmuramoyl-L-alanine  (cytoplasm)
   Genes: K689_RS0103275 or WP_002895648.1 or WP_002903703.1

46. UDP-N-acetylmuramoyl-L-alanyl-D-glutamate synthetase (UAMAGS), EC 6.3.2.9
   ATP + D-Glutamate + UDP-N-acetylmuramoyl-L-alanine => ADP + H+ + phosphate + UDP-N-acetylmuramoyl-L-alanyl-D-glutamate  (cytoplasm)
   Genes: K689_RS0103290

47. UDP-N-acetylmuramoyl-L-alanyl-D-glutamate:L-lysine ligase (AMAGLL)
   ATP + L-lysine + UDP-N-acetylmuramoyl-L-alanyl-D-glutamate <=> ADP + H+ + phosphate + UDP-N-acetylmuramoyl-L-alanyl-alpha-D-glutamyl-L-lysine  (cytoplasm)
   Genes: K689_RS0120205 or WP_004144746.1

48. UDP-N-acetylmuramoyl-L-alanyl-D-glutamyl-meso-2,6-diaminopimelate synthetase (UAAGDS), EC 6.3.2.13
   meso-2,6-Diaminoheptanedioate + ATP + UDP-N-acetylmuramoyl-L-alanyl-D-glutamate => ADP + H+ + phosphate + UDP-N-acetylmuramoyl-L-alanyl-D-gamma-glutamyl-meso-2,6-diaminopimelate  (cytoplasm)
   Genes: K689_RS0103305

49. UDP-N-acetylmuramoyl-L-alanyl-D-glutamyl-meso-2,6-diaminopimeloyl-D-alanyl-D-alanine synthetase (UGMDDS), EC 6.3.2.15
   D-Alanyl-D-alanine + ATP + UDP-N-acetylmuramoyl-L-alanyl-D-gamma-glutamyl-meso-2,6-diaminopimelate => ADP + H+ + phosphate + UDP-N-acetylmuramoyl-L-alanyl-D-glutamyl-meso-2,6-diaminopimeloyl-D-alanyl-D-alanine  (cytoplasm)

50. Undecaprenyl diphosphate synthase (UDCPDPS), EC 2.5.1.31
   Farnesyl diphosphate + 8 Isopentenyl diphosphate => 8 Diphosphate + Undecaprenyl diphosphate  (cytoplasm)
   Genes: K689_RS0120340

Genes: K689_RS0105225, K689_RS0125850, K689_RS0120205, WP_004144746.1, WP_002888562.1, K689_RS0103295, K689_RS0101470, K689_RS0113750, K689_RS0101465, K689_RS0113755, K689_RS0100105, WP_004176557.1, K689_RS0114845, K689_RS0126335, K689_RS0115315, K689_RS0111015, K689_RS0112940, K689_RS0116610, WP_004144530.1, K689_RS0108600, K689_RS0108925, K689_RS0120455, K689_RS0115375, K689_RS0108000, WP_002918370.1, K689_RS0117520, K689_RS0125880, K689_RS0125885, K689_RS0115035, K689_RS0103305, WP_002888566.1, K689_RS0103280, K689_RS0103290, K689_RS0103275, WP_002895648.1, WP_002903703.1, WP_032430275.1, K689_RS0123095, K689_RS0108610, WP_038806659.1, WP_004144532.1, K689_RS0120340